GCA_029023865.1 (dienerlab/2026_strain_course): glycolysis IV (plant cytosol)
Organism: an organism or community that the file does not name
37 reactions and 10 genes.

reaction | equation | compartment | EC | gene rule | PMID
rxn00459_c0: 2-phospho-D-glycerate hydro-lyase (phosphoenolpyruvate-forming) | 2-Phospho-D-glycerate <=> H2O + Phosphoenolpyruvate | cytosol | 4.2.1.11 | CP118969_1_1868 or CP118969_1_276 | -
rxn00148_c0: ATP:pyruvate 2-O-phosphotransferase | H+ + ADP + Phosphoenolpyruvate => Pyruvate + ATP | cytosol | 2.7.1.40 | CP118969_1_1424 | -
rxn00304_c0: GTP:pyruvate 2-O-phosphotransferase | H+ + Phosphoenolpyruvate + GDP => Pyruvate + GTP | cytosol | 2.7.1.40 | CP118969_1_1424 | -
rxn00411_c0: CTP:pyruvate 2-O-phosphotransferase | H+ + Phosphoenolpyruvate + CDP => Pyruvate + CTP | cytosol | 2.7.1.40 | CP118969_1_1424 | -
rxn00554_c0: CTP:D-fructose-6-phosphate 1-phosphotransferase | CTP + D-fructose-6-phosphate => H+ + CDP + D-fructose-1,6-bisphosphate | cytosol | 2.7.1.11 | CP118969_1_1425 | -
rxn00786_c0: D-fructose-1,6-bisphosphate D-glyceraldehyde-3-phosphate-lyase (glycerone-phosphate-forming) | D-fructose-1,6-bisphosphate <=> Glycerone-phosphate + Glyceraldehyde3-phosphate | cytosol | 4.1.2.13 | CP118969_1_2120 | -
rxn00747_c0: D-glyceraldehyde-3-phosphate aldose-ketose-isomerase | Glyceraldehyde3-phosphate <=> Glycerone-phosphate | cytosol | 5.3.1.1 | CP118969_1_1135 | -
rxn01334_c0: Sedoheptulose 1,7-bisphosphate D-glyceraldehyde-3-phosphate-lyase | Sedoheptulose 1,7-bisphosphate <=> D-Erythrose4-phosphate + Glycerone-phosphate | cytosol | 4.1.2.13 | CP118969_1_2120 | -
rxn01870_c0: D-Fructose 1-phosphate D-glyceraldehyde-3-phosphate-lyase | D-fructose-1-phosphate <=> Glycerone-phosphate + D-Glyceraldehyde | cytosol | 4.1.2.13 | CP118969_1_2120 | -
rxn15116_c0: beta-D-fructose-1,6-bisphosphate D-glyceraldehyde-3-phosphate-lyase (glycerone-phosphate-forming) | 1,6-di-O-phosphonato-beta-D-fructofuranose <=> Glycerone-phosphate + Glyceraldehyde3-phosphate | cytosol | 4.1.2.13 | CP118969_1_2120 | -
rxn00779_c0: D-glyceraldehyde 3-phosphate:NADP+ oxidoreductase | H2O + NADP + Glyceraldehyde3-phosphate => 2 H+ + NADPH + 3-Phosphoglycerate | cytosol | 1.2.1.9 | - | -
rxn01100_c0: ATP:3-phospho-D-glycerate 1-phosphotransferase | ATP + 3-Phosphoglycerate <=> ADP + 1,3-Bisphospho-D-glycerate | cytosol | 2.7.2.3 | CP118969_1_245 | -
rxn00781_c0: D-Glyceraldehyde-3-phosphate:NAD+ oxidoreductase(phosphorylating) | Phosphate + NAD + Glyceraldehyde3-phosphate <=> H+ + NADH + 1,3-Bisphospho-D-glycerate | cytosol | 1.2.1.12 | CP118969_1_1954 or CP118969_1_2485 | -
rxn01106_c0: 2-Phospho-D-glycerate 2,3-phosphomutase | 2-Phospho-D-glycerate <=> 3-Phosphoglycerate | cytosol | 5.4.2.11 | CP118969_1_342 | -
rxn01346_c0: CTP:Sedoheptulose 7-phosphate 1-phosphotransferase | CTP + Sedoheptulose7-phosphate => H+ + CDP + Sedoheptulose 1,7-bisphosphate | cytosol | 2.7.1.11 | CP118969_1_1425 | -
rxn02315_c0: CTP:D-Tagatose 6-phosphate 1-phosphotransferase | CTP + D-Tagatose 6-phosphate => H+ + CDP + D-Tagatose 1,6-biphosphate | cytosol | 2.7.1.11 | CP118969_1_1425 | -
rxn15063_c0: CTP:D-fructose-6-phosphate 1-phosphotransferase | CTP + 6-O-phosphonato-beta-D-fructofuranose => H+ + CDP + 1,6-di-O-phosphonato-beta-D-fructofuranose | cytosol | 2.7.1.11 | CP118969_1_1425 | -
rxn00460_c0: UTP:pyruvate 2-O-phosphotransferase | H+ + UDP + Phosphoenolpyruvate => Pyruvate + UTP | cytosol | 2.7.1.40 | CP118969_1_1424 | -
rxn00556_c0: UTP:D-fructose-6-phosphate 1-phosphotransferase | UTP + D-fructose-6-phosphate => H+ + UDP + D-fructose-1,6-bisphosphate | cytosol | 2.7.1.11 | CP118969_1_1425 | -
rxn01347_c0: UTP:Sedoheptulose 7-phosphate 1-phosphotransferase | UTP + Sedoheptulose7-phosphate => H+ + UDP + Sedoheptulose 1,7-bisphosphate | cytosol | 2.7.1.11 | CP118969_1_1425 | -
rxn02316_c0: UTP:D-Tagatose 6-phosphate 1-phosphotransferase | UTP + D-Tagatose 6-phosphate => H+ + UDP + D-Tagatose 1,6-biphosphate | cytosol | 2.7.1.11 | CP118969_1_1425 | -
rxn15065_c0: UTP:D-fructose-6-phosphate 1-phosphotransferase | UTP + 6-O-phosphonato-beta-D-fructofuranose => H+ + UDP + 1,6-di-O-phosphonato-beta-D-fructofuranose | cytosol | 2.7.1.11 | CP118969_1_1425 | -
rxn00517_c0: ITP:pyruvate 2-O-phosphotransferase | H+ + Phosphoenolpyruvate + IDP => Pyruvate + ITP | cytosol | 2.7.1.40 | CP118969_1_1424 | -
rxn00557_c0: ITP:D-fructose-6-phosphate 1-phosphotransferase | ITP + D-fructose-6-phosphate => H+ + IDP + D-fructose-1,6-bisphosphate | cytosol | 2.7.1.11 | CP118969_1_1425 | -
rxn01348_c0: ITP:Sedoheptulose 7-phosphate 1-phosphotransferase | ITP + Sedoheptulose7-phosphate => H+ + IDP + Sedoheptulose 1,7-bisphosphate | cytosol | 2.7.1.11 | CP118969_1_1425 | -
rxn02317_c0: ITP:D-Tagatose 6-phosphate 1-phosphotransferase | ITP + D-Tagatose 6-phosphate => H+ + IDP + D-Tagatose 1,6-biphosphate | cytosol | 2.7.1.11 | CP118969_1_1425 | -
rxn15066_c0: ITP:D-fructose-6-phosphate 1-phosphotransferase | ITP + 6-O-phosphonato-beta-D-fructofuranose => H+ + IDP + 1,6-di-O-phosphonato-beta-D-fructofuranose | cytosol | 2.7.1.11 | CP118969_1_1425 | -
rxn00840_c0: dATP:pyruvate 2-O-phosphotransferase | H+ + Phosphoenolpyruvate + dADP => Pyruvate + dATP | cytosol | 2.7.1.40 | CP118969_1_1424 | -
rxn01354_c0: dGTP:pyruvate 2-O-phosphotransferase | H+ + Phosphoenolpyruvate + dGDP => Pyruvate + dGTP | cytosol | 2.7.1.40 | CP118969_1_1424 | -
rxn01667_c0: NTP:pyruvate O2-phosphotransferase | H+ + Phosphoenolpyruvate + NDP => Pyruvate + NTP | cytosol | 2.7.1.40 | CP118969_1_1424 | -
rxn00545_c0: ATP:D-fructose-6-phosphate 1-phosphotransferase | ATP + D-fructose-6-phosphate => H+ + ADP + D-fructose-1,6-bisphosphate | cytosol | 2.7.1.11 | CP118969_1_1425 | -
rxn00551_c0: diphosphate:D-fructose-6-phosphate 1-phosphotransferase | PPi + D-fructose-6-phosphate => Phosphate + H+ + D-fructose-1,6-bisphosphate | cytosol | 2.7.1.90 | CP118969_1_1425 | -
rxn01343_c0: ATP:Sedoheptulose 7-phosphate 1-phosphotransferase | ATP + Sedoheptulose7-phosphate => H+ + ADP + Sedoheptulose 1,7-bisphosphate | cytosol | 2.7.1.11 | CP118969_1_1425 | -
rxn02314_c0: ATP:D-tagatose-6-phosphate 1-phosphotransferase | ATP + D-Tagatose 6-phosphate => H+ + ADP + D-Tagatose 1,6-biphosphate | cytosol | 2.7.1.11 | CP118969_1_1425 | -
rxn02936_c0: 3-Phospho-D-erythronate hydro-lyase | 3-Phospho-D-erythronate <=> H2O + Phosphoenol-4-deoxy-3-tetrulosonate | cytosol | 4.2.1.11 | CP118969_1_1868 or CP118969_1_276 | -
rxn15298_c0: diphosphate:beta-D-fructose-6-phosphate 1-phosphotransferase | PPi + 6-O-phosphonato-beta-D-fructofuranose => Phosphate + H+ + 1,6-di-O-phosphonato-beta-D-fructofuranose | cytosol | 2.7.1.90 | CP118969_1_1425 | -
rxn15493_c0: ATP:D-fructose-6-phosphate 1-phosphotransferase | ATP + 6-O-phosphonato-beta-D-fructofuranose => H+ + ADP + 1,6-di-O-phosphonato-beta-D-fructofuranose | cytosol | 2.7.1.11 | CP118969_1_1425 | -